One subsystem of F2R14 (sirno/niche_expansion_data), a genome-scale metabolic model of an organism or community that the file does not name: 95 reactions and 2 genes.
The model file names no subsystems; reactions are grouped by the subsystem or pathway that their identifiers have in BiGG, VMH, KEGG or MetaCyc, so a group may be only a fragment of its pathway.

1. 23cAMP transport via diffusion (extracellular to periplasm)
   2',3'-Cyclic AMP [extracellular space] <=> 2',3'-Cyclic AMP [periplasm]

2. 23cCMP transport via diffusion (extracellular to periplasm)
   2',3'-Cyclic CMP [extracellular space] <=> 2',3'-Cyclic CMP [periplasm]

3. 23cGMP transport via diffusion (extracellular to periplasm)
   2',3'-Cyclic GMP [extracellular space] <=> 2',3'-Cyclic GMP [periplasm]

4. 23cUMP transport via diffusion (extracellular to periplasm)
   2',3'-Cyclic UMP [extracellular space] <=> 2',3'-Cyclic UMP [periplasm]

5. 3 hydroxyphenylacetic acid transport via diffusion extracellular to periplasm
   3 Hydroxyphenylacetic acid [extracellular space] <=> 3 Hydroxyphenylacetic acid [periplasm]
   Genes: SEED_fig_6666666_304703_peg_2889

6. 4-hydroxy-benzyl alcohol transport via diffusion (extracellular to periplasm)
   4-Hydroxy-benzyl alcohol [extracellular space] <=> 4-Hydroxy-benzyl alcohol [periplasm]
   Genes: SEED_fig_6666666_304703_peg_3509

7. LalaDgluMdapDala (pentapeptide) transport via diffusion (extracellular to periplasm)
   L-alanine-D-glutamate-meso-2,6-diaminoheptanedioate-D-alanine [extracellular space] <=> L-alanine-D-glutamate-meso-2,6-diaminoheptanedioate-D-alanine [periplasm]

8. N-Acetyl-D-glucosamine transport via diffusion (extracellular to periplasm)
   N-Acetyl-D-glucosamine [extracellular space] <=> N-Acetyl-D-glucosamine [periplasm]

9. Acetate transport via diffusion (extracellular to periplasm)
   Acetate [extracellular space] <=> Acetate [periplasm]
   Genes: SEED_fig_6666666_304703_peg_3509

10. L-alanine transport via diffusion (extracellular to periplasm)
   L-Alanine [extracellular space] <=> L-Alanine [periplasm]

11. GlcNAc-anhMurNAc transport via diffusion (extracellular to periplasm)
   N-Acetyl-D-glucosamine(anhydrous)N-Acetylmuramic acid [extracellular space] <=> N-Acetyl-D-glucosamine(anhydrous)N-Acetylmuramic acid [periplasm]

12. L-asparagine transport via diffusion (extracellular to periplasm)
   L-Asparagine [extracellular space] <=> L-Asparagine [periplasm]

13. Arsenite transport via diffusion (extracellular to periplasm)
   Arsenite [extracellular space] <=> Arsenite [periplasm]

14. L-aspartate transport via diffusion (extracellular to periplasm)
   L-Aspartate [extracellular space] <=> L-Aspartate [periplasm]

15. Butanesulfonate transport via diffusion (extracellular to periplasm)
   Butanesulfonate [extracellular space] <=> Butanesulfonate [periplasm]
   Genes: SEED_fig_6666666_304703_peg_3509

16. Butyrate transport via diffusion (extracellular to periplasm)
   Butyrate (n-C4:0) [extracellular space] <=> Butyrate (n-C4:0) [periplasm]
   Genes: SEED_fig_6666666_304703_peg_3509

17. Calcium (Ca+2) transport via diffusion (extracellular to periplasm), EC 3.6.3.8
   Calcium [extracellular space] <=> Calcium [periplasm]
   Genes: SEED_fig_6666666_304703_peg_3509

18. Cadmium (Cd+2) transport via diffusion (extracellular to periplasm)
   Cadmium [extracellular space] <=> Cadmium [periplasm]
   Genes: SEED_fig_6666666_304703_peg_3509

19. L-Cysteinylglycine transport via diffusion (extracellular to periplasm)
   Cys-Gly [extracellular space] <=> Cys-Gly [periplasm]

20. Chloride (Cl-1) transport via diffusion (extracellular to periplasm)
   Chloride [extracellular space] <=> Chloride [periplasm]
   Genes: SEED_fig_6666666_304703_peg_3509

21. CO2 transport via diffusion (extracellular to periplasm)
   CO2 [extracellular space] <=> CO2 [periplasm]
   Genes: SEED_fig_6666666_304703_peg_3509

22. Cobalt (Co+2) transport via diffusion (extracellular to periplasm)
   Co2+ [extracellular space] <=> Co2+ [periplasm]
   Genes: SEED_fig_6666666_304703_peg_3509

23. L-carnitine transport via diffusion (extracellular to periplasm)
   L-Carnitine [extracellular space] <=> L-Carnitine [periplasm]

24. Copper (Cu+2) transport via diffusion (extracellular to periplasm)
   Cu2+ [extracellular space] <=> Cu2+ [periplasm]
   Genes: SEED_fig_6666666_304703_peg_3509

25. Copper (Cu+1) transport via diffusion (extracellular to periplasm)
   Cu+ [extracellular space] <=> Cu+ [periplasm]
   Genes: SEED_fig_6666666_304703_peg_3509

26. D-arabinose transport via diffusion (extracellular to periplasm)
   D Arabinose [extracellular space] <=> D Arabinose [periplasm]
   Genes: SEED_fig_6666666_304703_peg_2889

27. Decanoate transport via diffusion (extracellular to periplasm)
   Decanoate (n-C10:0) [extracellular space] <=> Decanoate (n-C10:0) [periplasm]

28. Ethanesulfonate transport via diffusion (extracellular to periplasm)
   Ethanesulfonate [extracellular space] <=> Ethanesulfonate [periplasm]
   Genes: SEED_fig_6666666_304703_peg_3509

29. Ethanol transport via diffusion (extracellular to periplasm)
   Ethanol [extracellular space] <=> Ethanol [periplasm]
   Genes: SEED_fig_6666666_304703_peg_3509

30. Iron (II) transport via diffusion (extracellular to periplasm)
   Fe2+ [extracellular space] <=> Fe2+ [periplasm]
   Genes: SEED_fig_6666666_304703_peg_3509

31. Iron (III) transport via diffusion (extracellular to periplasm)
   Fe3+ [extracellular space] <=> Fe3+ [periplasm]
   Genes: SEED_fig_6666666_304703_peg_3509

32. Formate transport via diffusion (extracellular to periplasm)
   Formate [extracellular space] <=> Formate [periplasm]
   Genes: SEED_fig_6666666_304703_peg_3509

33. D-fructose transport via diffusion (extracellular to periplasm)
   D-Fructose [extracellular space] <=> D-Fructose [periplasm]

34. Glycero-3-phosphocholine transport via diffusion (extracellular to periplasm)
   Sn-Glycero-3-phosphocholine [extracellular space] <=> Sn-Glycero-3-phosphocholine [periplasm]

35. Glycero-3-phosphoethanolamine transport via diffusion (extracellular to periplasm)
   Sn-Glycero-3-phosphoethanolamine [extracellular space] <=> Sn-Glycero-3-phosphoethanolamine [periplasm]

36. Glycero-3-phospho-1-inositol transport via diffusion (extracellular to periplasm)
   Sn-Glycero-3-phospho-1-inositol [extracellular space] <=> Sn-Glycero-3-phospho-1-inositol [periplasm]

37. Glycerophosphserine transport via diffusion (extracellular to periplasm)
   Glycerophosphoserine [extracellular space] <=> Glycerophosphoserine [periplasm]

38. D-galacturonate transport via diffusion (extracellular to periplasm)
   D-Galacturonate [extracellular space] <=> D-Galacturonate [periplasm]
   Genes: SEED_fig_6666666_304703_peg_3509

39. Glucose transport via diffusion (extracellular to periplasm)
   D-Glucose [extracellular space] <=> D-Glucose [periplasm]

40. D-glucuronat transport via diffusion (extracellular to periplasm)
   D-Glucuronate [extracellular space] <=> D-Glucuronate [periplasm]
   Genes: SEED_fig_6666666_304703_peg_3509

41. L-glutamine transport via diffusion (extracellular to periplasm)
   L-Glutamine [extracellular space] <=> L-Glutamine [periplasm]

42. Glycine betaine transport via diffusion (extracellular to periplasm)
   Glycine betaine [extracellular space] <=> Glycine betaine [periplasm]

43. Glycerol-2-phosphate transport via diffusion (extracellular to periplasm)
   Glycerol 2-phosphate [extracellular space] <=> Glycerol 2-phosphate [periplasm]

44. Glycerol transport via diffusion (extracellular to periplasm)
   Glycerol [extracellular space] <=> Glycerol [periplasm]
   Genes: SEED_fig_6666666_304703_peg_3509

45. Glycine transport via diffusion (extracellular to periplasm)
   Glycine [extracellular space] <=> Glycine [periplasm]

46. Guanosine transport via diffusion (extracellular to periplasm)
   Guanosine [extracellular space] <=> Guanosine [periplasm]

47. H2O transport via diffusion (extracellular to periplasm)
   H2O [extracellular space] <=> H2O [periplasm]
   Genes: SEED_fig_6666666_304703_peg_3509 (can also be spontaneous)

48. Hydrogen transport via diffusion (extracellular to periplasm)
   H2 [extracellular space] <=> H2 [periplasm]
   Genes: SEED_fig_6666666_304703_peg_3509

49. Mercury (Hg+2) transport via diffusion (extracellular to periplasm)
   Hg2+ [extracellular space] <=> Hg2+ [periplasm]

50. L-histidine transport via diffusion (extracellular to periplasm)
   L-Histidine [extracellular space] <=> L-Histidine [periplasm]

51. Proton transport via diffusion (extracellular to periplasm)
   H+ [extracellular space] <=> H+ [periplasm]
   Genes: SEED_fig_6666666_304703_peg_3509

52. Hexanoate transport via diffusion (extracellular to periplasm)
   Hexanoate (n-C6:0) [extracellular space] <=> Hexanoate (n-C6:0) [periplasm]

53. Hypoxanthine transport via diffusion (extracellular to periplasm)
   Hypoxanthine [extracellular space] <=> Hypoxanthine [periplasm]
   Genes: SEED_fig_6666666_304703_peg_3509

54. L-isoleucine transport via diffusion (extracellular to periplasm)
   L-Isoleucine [extracellular space] <=> L-Isoleucine [periplasm]
   Genes: SEED_fig_6666666_304703_peg_3509

55. Isethionate transport via diffusion (extracellular to periplasm)
   Isethionic acid [extracellular space] <=> Isethionic acid [periplasm]
   Genes: SEED_fig_6666666_304703_peg_3509

56. Potassium transport via diffusion (extracellular to periplasm)
   Potassium [extracellular space] <=> Potassium [periplasm]
   Genes: SEED_fig_6666666_304703_peg_3509

57. L-leucine transport via diffusion (extracellular to periplasm)
   L-Leucine [extracellular space] <=> L-Leucine [periplasm]
   Genes: SEED_fig_6666666_304703_peg_3509

58. L-lysine transport via diffusion (extracellular to periplasm)
   L-Lysine [extracellular space] <=> L-Lysine [periplasm]
   Genes: SEED_fig_6666666_304703_peg_3509

59. Methanol transport via diffusion (extracellular to periplasm)
   Methanol [extracellular space] <=> Methanol [periplasm]
   Genes: SEED_fig_6666666_304703_peg_3509

60. L-methionine transport via diffusion (extracellular to periplasm)
   L-Methionine [extracellular space] <=> L-Methionine [periplasm]

61. Magnesium (Mg+2) transport via diffusion (extracellular to periplasm)
   Magnesium [extracellular space] <=> Magnesium [periplasm]
   Genes: SEED_fig_6666666_304703_peg_3509

62. Manganese (Mn+2) transport via diffusion (extracellular to periplasm)
   Mn2+ [extracellular space] <=> Mn2+ [periplasm]
   Genes: SEED_fig_6666666_304703_peg_3509

63. Molybdate transport via diffusion (extracellular to periplasm)
   Molybdate [extracellular space] <=> Molybdate [periplasm]
   Genes: SEED_fig_6666666_304703_peg_3509

64. Methanesulfonate transport via diffusion (extracellular to periplasm)
   Methanesulfonate [extracellular space] <=> Methanesulfonate [periplasm]
   Genes: SEED_fig_6666666_304703_peg_3509

65. Sodium transport via diffusion (extracellular to periplasm)
   Sodium [extracellular space] <=> Sodium [periplasm]
   Genes: SEED_fig_6666666_304703_peg_3509

66. Ammonia transport via diffusion (extracellular to periplasm)
   Ammonium [extracellular space] <=> Ammonium [periplasm]
   Genes: SEED_fig_6666666_304703_peg_3509 (can also be spontaneous)

67. Nickel transport via diffusion (extracellular to periplasm)
   Nickel [extracellular space] <=> Nickel [periplasm]
   Genes: SEED_fig_6666666_304703_peg_3509

68. Nitrite transport via diffusion (extracellular to periplasm)
   Nitrite [extracellular space] <=> Nitrite [periplasm]
   Genes: SEED_fig_6666666_304703_peg_3509

69. Nitrate transport via diffusion (extracellular to periplasm)
   Nitrate [extracellular space] <=> Nitrate [periplasm]
   Genes: SEED_fig_6666666_304703_peg_3509

70. Nitric oxide transport via diffusion (extracellular to periplasm)
   Nitric oxide [extracellular space] <=> Nitric oxide [periplasm]

71. Octanoate transport via diffusion (extracellular to periplasm)
   Octanoate (n-C8:0) [extracellular space] <=> Octanoate (n-C8:0) [periplasm]

72. Ornithine transport via diffusion (extracellular to periplasm)
   Ornithine [extracellular space] <=> Ornithine [periplasm]

73. L-phenylalanine transport via diffusion (extracellular to periplasm)
   L-Phenylalanine [extracellular space] <=> L-Phenylalanine [periplasm]

74. Phosphate transport via diffusion (extracellular to periplasm)
   Phosphate [extracellular space] <=> Phosphate [periplasm]
   Genes: SEED_fig_6666666_304703_peg_3509

75. Propionate transport via diffusion
   Propionate (n-C3:0) [extracellular space] <=> Propionate (n-C3:0) [periplasm]
   Genes: SEED_fig_6666666_304703_peg_3509

76. L-Prolinylglycine transport via diffusion (extracellular to periplasm)
   L-Prolinylglycine [extracellular space] <=> L-Prolinylglycine [periplasm]

77. Putrescine transport via diffusion (extracellular to periplasm)
   Putrescine [extracellular space] <=> Putrescine [periplasm]

78. Pyruvate transport via diffusion (extracellular to periplasm)
   Pyruvate [extracellular space] <=> Pyruvate [periplasm]
   Genes: SEED_fig_6666666_304703_peg_3509

79. Raffinose transport transport via diffusion extracellular to periplasm
   Raffinose [extracellular space] <=> Raffinose [periplasm]
   Genes: SEED_fig_6666666_304703_peg_2889

80. Ribose transport via diffusion (extracellular to periplasm)
   D-Ribose [extracellular space] <=> D-Ribose [periplasm]

81. Salicin transport transport via diffusion extracellular to periplasm
   Salicin [extracellular space] <=> Salicin [periplasm]
   Genes: SEED_fig_6666666_304703_peg_2889

82. L-serine transport via diffusion (extracellular to periplasm)
   L-Serine [extracellular space] <=> L-Serine [periplasm]

83. Sulfite transport via diffusion (extracellular to periplasm)
   Sulfite [extracellular space] <=> Sulfite [periplasm]
   Genes: SEED_fig_6666666_304703_peg_3509

84. Sulfate transport via diffusion (extracellular to periplasm)
   Sulfate [extracellular space] <=> Sulfate [periplasm]
   Genes: SEED_fig_6666666_304703_peg_3509

85. Spermidine transport via diffusion (extracellular to periplasm)
   Spermidine [extracellular space] <=> Spermidine [periplasm]

86. Sucrose transport transport via diffusion (extracellular to periplasm)
   Sucrose [extracellular space] <=> Sucrose [periplasm]

87. Sulfoaceate transport via diffusion (extracellular to periplasm)
   Sulfoacetate [extracellular space] <=> Sulfoacetate [periplasm]
   Genes: SEED_fig_6666666_304703_peg_3509

88. Taurine transport via diffusion (extracellular to periplasm)
   Taurine [extracellular space] <=> Taurine [periplasm]
   Genes: SEED_fig_6666666_304703_peg_3509

89. Thiamine transport via diffusion (extracellular to periplasm)
   Thiamin [extracellular space] <=> Thiamin [periplasm]

90. Trehalose transport via diffusion (extracellular to periplasm)
   Trehalose [extracellular space] <=> Trehalose [periplasm]

91. Thiosulfate transport via diffusion (extracellular to periplasm)
   Thiosulfate [extracellular space] <=> Thiosulfate [periplasm]
   Genes: SEED_fig_6666666_304703_peg_3509

92. Urea transport via diffusion (extracellular to periplasm)
   Urea [extracellular space] <=> Urea [periplasm]

93. L-valine transport via diffusion (extracellular to periplasm)
   L-Valine [extracellular space] <=> L-Valine [periplasm]
   Genes: SEED_fig_6666666_304703_peg_3509

94. D-xylose transport via diffusion (extracellular to periplasm)
   D-Xylose [extracellular space] <=> D-Xylose [periplasm]

95. Zinc (Zn+2) transport via diffusion (extracellular to periplasm)
   Zinc [extracellular space] <=> Zinc [periplasm]
   Genes: SEED_fig_6666666_304703_peg_3509

Subsystem: Transport, Outer Membrane Porin